Glycosphingolipid biosynthesis - ganglio series in Alteromonas macleodii (strain English Channel 673)
Subsystem of Path2Models BMID000000142531, a genome-scale metabolic model of Alteromonas macleodii (strain English Channel 673). It holds 2 reactions and 1 gene.
The model assigns no subsystems; reactions are grouped by the KEGG pathway of their KEGG reaction, so a group may be only a fragment of its pathway. Arrows are two-way because the pipeline did not curate directions.

- H(+) + UDP + beta-D-GalNAc-(1->4)-[alpha-Neu5Ac-(2->3)]-beta-D-Gal-(1->4)-beta-D-Glc-(1<->1')-Cer <-> UDP-N-acetyl-alpha-D-galactosamine + alpha-N-acetylneuraminyl-(2->3)-alpha-D-galactosyl-(1->4)-beta-D-glucosyl-(1<->1)-ceramide in the intracellular. (N-Acetylneuraminyl)-galactosylglucosylceramide N-acetylgalactosaminyltransferase (EC 2.4.1.165, 2.4.1.92), encoded by AMEC673_14190.
- H2O + beta-D-GalNAc-(1->4)-[alpha-Neu5Ac-(2->3)]-beta-D-Gal-(1->4)-beta-D-Glc-(1<->1')-Cer <-> N-acetyl-D-galactosamine + alpha-N-acetylneuraminyl-(2->3)-alpha-D-galactosyl-(1->4)-beta-D-glucosyl-(1<->1)-ceramide in the intracellular. N-Acetyl-D-galactosaminyl-(N-acetylneuraminyl)-D-galactosyl-D- glucosylceramide N-acetylhexosaminohydrolase (EC 3.2.1.52), encoded by AMEC673_14190.